One subsystem of Model Exported from COBRA Toolbox (hongzhonglu/yeast_GEM_multi_omics_analysis), a genome-scale metabolic model of Saccharomyces cerevisiae S288C: 6 reactions and 2 genes.

1. bicarbonate formation
   CO2 + H2O ⇌ bicarbonate + H+  (cytoplasm)

2. bicarbonate formation
   CO2 + H2O ⇌ bicarbonate + H+  (cytoplasm)

3. bicarbonate formation
   CO2 + H2O ⇌ bicarbonate + H+  (cytoplasm)
   Genes: NCE103

4. bicarbonate formation
   CO2 + H2O ⇌ bicarbonate + H+  (cytoplasm)

5. nitric oxide, NADH2:oxygen oxidoreductase
   NADH + 2 oxygen + 2 nitric oxide → H+ + NAD + 2 nitrate  (cytoplasm)
   Genes: YHB1
   Note: added after new annotation (PR #142) | MetaNetX ID curated (PR #220) | KEGG ID curated (PR #220)

6. nitric oxide, NADPH2:oxygen oxidoreductase
   NADPH + 2 oxygen + 2 nitric oxide → H+ + NADP(+) + 2 nitrate  (cytoplasm)
   Genes: YHB1
   Note: added after new annotation (PR #142)

Genes: NCE103, YHB1

Subsystem: Nitrogen metabolism